Biosynthesis of nucleotide sugars - Limnospira fusiformis
KEGG pathway lfs01250
Organism: Limnospira fusiformis (Prokaryotes > Bacteria > Cyanobacteriota > Limnospira)
Projected from a reference pathway through KEGG orthologs, so not all of it need apply to this organism.
Class: Pathway map

UDP-MurNAc biosynthesis, Fru-6P => UDP-MurNAc (module M00995, complete in this genome):
1) D-Fructose 6-phosphate => D-Glucosamine 6-phosphate. L-Glutamine + D-Fructose 6-phosphate <=> L-Glutamate + D-Glucosamine 6-phosphate (R00768, EC 2.6.1.16). Catalysed by glutamine---fructose-6-phosphate transaminase (isomerizing): glmS (HFV01_26170).
2) D-Glucosamine 6-phosphate => alpha-D-Glucosamine 1-phosphate. alpha-D-Glucosamine 1-phosphate <=> D-Glucosamine 6-phosphate (R02060, EC 5.4.2.10). Catalysed by phosphoglucosamine mutase: HFV01_03620.
3) alpha-D-Glucosamine 1-phosphate => N-Acetyl-alpha-D-glucosamine 1-phosphate. Acetyl-CoA + alpha-D-Glucosamine 1-phosphate <=> CoA + N-Acetyl-alpha-D-glucosamine 1-phosphate (R05332, EC 2.3.1.157). Catalysed by bifunctional UDP-N-acetylglucosamine pyrophosphorylase / glucosamine-1-phosphate N-acetyltransferase: glmU (HFV01_04155).
4) N-Acetyl-alpha-D-glucosamine 1-phosphate => UDP-N-acetyl-alpha-D-glucosamine. UTP + N-Acetyl-alpha-D-glucosamine 1-phosphate <=> Diphosphate + UDP-N-acetyl-alpha-D-glucosamine (R00416, EC 2.7.7.23). Catalysed by bifunctional UDP-N-acetylglucosamine pyrophosphorylase / glucosamine-1-phosphate N-acetyltransferase: glmU.
5) UDP-N-acetyl-alpha-D-glucosamine => UDP-N-acetyl-3-(1-carboxyvinyl)-D-glucosamine. Phosphoenolpyruvate + UDP-N-acetyl-alpha-D-glucosamine <=> UDP-N-acetyl-3-(1-carboxyvinyl)-D-glucosamine + Orthophosphate (R00660, EC 2.5.1.7). Catalysed by UDP-N-acetylglucosamine 1-carboxyvinyltransferase: murA (HFV01_12105).
6) UDP-N-acetyl-3-(1-carboxyvinyl)-D-glucosamine => UDP-N-acetylmuramate. UDP-N-acetylmuramate + NAD+ <=> UDP-N-acetyl-3-(1-carboxyvinyl)-D-glucosamine + NADH + H+ (R03191, EC 1.3.1.98). Catalysed by UDP-N-acetylmuramate dehydrogenase: murB (HFV01_12815). Alternatively: UDP-N-acetylmuramate + NADP+ <=> UDP-N-acetyl-3-(1-carboxyvinyl)-D-glucosamine + NADPH + H+ (R03192, EC 1.3.1.98). Catalysed by UDP-N-acetylmuramate dehydrogenase: murB.

GDP-D-Rha4N biosynthesis, Fru-6P => GDP-D-Rha4N (module M01006, complete in this genome):
1) D-Fructose 6-phosphate <=> D-Mannose 6-phosphate. D-Mannose 6-phosphate <=> D-Fructose 6-phosphate (R00772, EC 5.3.1.8). Catalysed by mannose-6-phosphate isomerase: HFV01_04530, HFV01_30335.
2) D-Mannose 6-phosphate <=> D-Mannose 1-phosphate (R01818, EC 5.4.2.8). Catalysed by mannose-1-phosphate guanylyltransferase / phosphomannomutase: HFV01_20025.
3) D-Mannose 1-phosphate => GDP-mannose. GTP + D-Mannose 1-phosphate <=> Diphosphate + GDP-mannose (R00885, EC 2.7.7.13). Catalysed by mannose-1-phosphate guanylyltransferase: HFV01_28440; mannose-1-phosphate guanylyltransferase: HFV01_25865; mannose-1-phosphate guanylyltransferase / phosphomannomutase: HFV01_20025.
4) GDP-mannose => GDP-4-dehydro-6-deoxy-D-mannose. GDP-mannose <=> GDP-4-dehydro-6-deoxy-D-mannose + H2O (R00888, EC 4.2.1.47). Catalysed by GDPmannose 4,6-dehydratase: gmd (HFV01_19375), HFV01_20550.
5) GDP-4-dehydro-6-deoxy-D-mannose => GDP-4-amino-4,6-dideoxy-alpha-D-mannose. GDP-4-amino-4,6-dideoxy-alpha-D-mannose + 2-Oxoglutarate <=> GDP-4-dehydro-6-deoxy-D-mannose + L-Glutamate (R10460, EC 2.6.1.102). Catalysed by perosamine synthetase: HFV01_27475, HFV01_27495.

dTDP-L-Rha biosynthesis, Glc-1P => dTDP-L-Rha (module M00793, complete in this genome):
1) D-Glucose 1-phosphate => dTDP-glucose. dTTP + D-Glucose 1-phosphate <=> Diphosphate + dTDP-glucose (R02328, EC 2.7.7.24). Catalysed by glucose-1-phosphate thymidylyltransferase: HFV01_17460.
2) dTDP-glucose => dTDP-4-oxo-6-deoxy-D-glucose. dTDP-glucose <=> dTDP-4-oxo-6-deoxy-D-glucose + H2O (R06513, EC 4.2.1.46). Catalysed by dTDP-glucose 4,6-dehydratase: rfbB (HFV01_10120).
3) dTDP-4-oxo-6-deoxy-D-glucose <=> dTDP-4-dehydro-beta-L-rhamnose (R06514, EC 5.1.3.13). Catalysed by dTDP-4-dehydrorhamnose 3,5-epimerase: rfbC (HFV01_17470), HFV01_27470, rfbC (HFV01_27480).
4) dTDP-4-dehydro-beta-L-rhamnose => dTDP-L-rhamnose. dTDP-L-rhamnose + NADP+ <=> dTDP-4-dehydro-beta-L-rhamnose + NADPH + H+ (R02777, EC 1.1.1.133). Catalysed by dTDP-4-dehydrorhamnose reductase: rfbD (HFV01_17465), HFV01_24435.

UDP-Glc biosynthesis, Glc => UDP-Glc (module M00549, complete in this genome):
1) alpha-D-Glucose => alpha-D-Glucose 6-phosphate. ATP + alpha-D-Glucose <=> ADP + alpha-D-Glucose 6-phosphate (R01786, EC 2.7.1.2). Catalysed by glucokinase: HFV01_04940; glucokinase: HFV01_01210, HFV01_18895.
2) alpha-D-Glucose 6-phosphate => D-Glucose 1-phosphate. D-Glucose 1-phosphate <=> alpha-D-Glucose 6-phosphate (R00959, EC 5.4.2.2). Catalysed by phosphoglucomutase: pgm (HFV01_14215).
3) D-Glucose 1-phosphate => UDP-glucose. UTP + D-Glucose 1-phosphate <=> Diphosphate + UDP-glucose (R00289, EC 2.7.7.9). Catalysed by UTP--glucose-1-phosphate uridylyltransferase: HFV01_01980.

UDP-GlcA/GalA biosynthesis, UDP-Glc => UDP-GlcA => UDP-GalA (module M00999, complete in this genome):
1) UDP-glucose => UDP-glucuronate. UDP-glucose + H2O + 2 NAD+ <=> UDP-glucuronate + 2 NADH + 2 H+ (R00286, EC 1.1.1.22). Catalysed by UDPglucose 6-dehydrogenase: HFV01_08885.
2) UDP-glucuronate <=> UDP-D-galacturonate (R01385, EC 5.1.3.6). Catalysed by UDP-glucuronate 4-epimerase: HFV01_10095.

UDP-ManNAcA biosynthesis, UDP-GlcNAc => UDP-ManNAcA (module M01014, complete in this genome):
1) UDP-N-acetyl-alpha-D-glucosamine <=> UDP-N-acetyl-D-mannosamine (R00420, EC 5.1.3.14). Catalysed by UDP-N-acetylglucosamine 2-epimerase (non-hydrolysing): wecB (HFV01_02330), wecB (HFV01_27510).
2) UDP-N-acetyl-D-mannosamine => UDP-N-acetyl-D-mannosaminouronate. UDP-N-acetyl-D-mannosamine + 2 NAD+ + H2O <=> UDP-N-acetyl-D-mannosaminouronate + 2 NADH + 2 H+ (R03317, EC 1.1.1.336). Catalysed by UDP-N-acetyl-D-mannosaminuronic acid dehydrogenase: wecC (HFV01_27545).

CDP-Abe biosynthesis, Glc-1P => CDP-Abe (module M01030, partly present):
1) D-Glucose 1-phosphate => CDP-glucose. CTP + D-Glucose 1-phosphate <=> Diphosphate + CDP-glucose (R00956, EC 2.7.7.33). Catalysed by glucose-1-phosphate cytidylyltransferase: rfbF (HFV01_10535), rfbF (HFV01_27435).
2) CDP-glucose => CDP-4-dehydro-6-deoxy-D-glucose. CDP-glucose <=> CDP-4-dehydro-6-deoxy-D-glucose + H2O (R02426, EC 4.2.1.45). Catalysed by CDP-glucose 4,6-dehydratase: HFV01_27440.
3) CDP-4-dehydro-6-deoxy-D-glucose => CDP-4-dehydro-3,6-dideoxy-D-glucose. Reaction R03391 or R03392. No gene is listed for this step.
4) CDP-4-dehydro-3,6-dideoxy-D-glucose => CDP-abequose. CDP-4-dehydro-3,6-dideoxy-D-glucose + NADPH + H+ <=> CDP-abequose + NADP+ (R08711, EC 1.1.1.341). Catalysed by CDP-abequose synthase: HFV01_27460.

Further reactions:
* D-glycero-beta-D-manno-Heptose 7-phosphate => D-glycero-beta-D-manno-Heptose 1,7-bisphosphate. ATP + D-glycero-beta-D-manno-Heptose 7-phosphate <=> ADP + D-glycero-beta-D-manno-Heptose 1,7-bisphosphate (R05646, EC 2.7.1.167). Catalysed by D-glycero-beta-D-manno-heptose-7-phosphate kinase: HFV01_18380.
* D-glycero-beta-D-manno-Heptose 1-phosphate => ADP-D-glycero-beta-D-manno-heptose. ATP + D-glycero-beta-D-manno-Heptose 1-phosphate <=> Diphosphate + ADP-D-glycero-beta-D-manno-heptose (R05644, EC 2.7.7.70). Catalysed by D-glycero-beta-D-manno-heptose 1-phosphate adenylyltransferase: HFV01_01700.
* 1,6-Anhydro-N-acetyl-beta-muramate => N-Acetylmuramic acid 6-phosphate. ATP + 1,6-Anhydro-N-acetyl-beta-muramate + H2O <=> ADP + N-Acetylmuramic acid 6-phosphate (R12755, EC 2.7.1.170). Catalysed by anhydro-N-acetylmuramic acid kinase: HFV01_14165.
* UDP-glucuronate => UDP-D-xylose. UDP-glucuronate <=> UDP-D-xylose + CO2 (R01384, EC 4.1.1.35). Catalysed by UDP-glucuronate decarboxylase: HFV01_08890.
* alpha-D-Galactose 1-phosphate => UDP-alpha-D-galactose. UDP-glucose + alpha-D-Galactose 1-phosphate <=> D-Glucose 1-phosphate + UDP-alpha-D-galactose (R00955, EC 2.7.7.12). Catalysed by UDPglucose--hexose-1-phosphate uridylyltransferase: galT (HFV01_25940).
* GDP-4-dehydro-6-deoxy-D-mannose => GDP-L-fucose. GDP-L-fucose + NADP+ <=> GDP-4-dehydro-6-deoxy-D-mannose + NADPH + H+ (R05692, EC 1.1.1.271). Catalysed by GDP-L-fucose synthase: HFV01_19380.
* UDP-glucose <=> UDP-alpha-D-galactose (R00291, EC 5.1.3.2). Catalysed by UDP-glucose 4-epimerase: galE (HFV01_20880).
* D-Glucose 1-phosphate => ADP-glucose. ATP + D-Glucose 1-phosphate <=> Diphosphate + ADP-glucose (R00948, EC 2.7.7.27). Catalysed by glucose-1-phosphate adenylyltransferase: HFV01_22380.
* alpha-D-Glucose 6-phosphate <=> D-Fructose 6-phosphate (R13199, EC 5.3.1.9). Catalysed by glucose-6-phosphate isomerase: HFV01_25125.
* UDP-glucose => UDP-6-sulfoquinovose. UDP-glucose + Sulfite <=> UDP-6-sulfoquinovose + H2O (R05775, EC 3.13.1.1). Catalysed by UDP-sulfoquinovose synthase: HFV01_30475.
* D-Fructose => D-Fructose 6-phosphate. ATP + D-Fructose <=> ADP + D-Fructose 6-phosphate (R00760, EC 2.7.1.4). Catalysed by fructokinase: HFV01_14750.

Modules complete in this genome:
* UDP-Glc biosynthesis, Glc => UDP-Glc (M00549)
* dTDP-L-Rha biosynthesis, Glc-1P => dTDP-L-Rha (M00793)
* UDP-GlcNAc biosynthesis, prokaryotes, Fru-6P => UDP-GlcNAc (M00909)
* UDP-MurNAc biosynthesis, Fru-6P => UDP-MurNAc (M00995)
* GDP-L-Fuc biosynthesis, GDP-Man => GDP-L-Fuc (M01016)
* UDP-GlcA/GalA biosynthesis, UDP-Glc => UDP-GlcA => UDP-GalA (M00999)
* GDP-D-Rha4N biosynthesis, Fru-6P => GDP-D-Rha4N (M01006)
* UDP-ManNAcA biosynthesis, UDP-GlcNAc => UDP-ManNAcA (M01014)
* GDP-Man biosynthesis, Fru-6P => GDP-Man (M01000)
